Carbon fixation in photosynthetic organisms in Rhodococcus sp. (strain RHA1)
Subsystem of Path2Models BMID000000140362, a genome-scale metabolic model of Rhodococcus sp. (strain RHA1). It holds 21 reactions and 53 genes.
The model assigns no subsystems; reactions are grouped by the KEGG pathway of their KEGG reaction, so a group may be only a fragment of its pathway. Arrows are two-way because the pipeline did not curate directions.

- D-fructofuranose 1,6-bisphosphate(4-) <=> D-glyceraldehyde 3-phosphate + glycerone phosphate in the intracellular. D-fructose-1,6-bisphosphate D-glyceraldehyde-3-phosphate-lyase (glycerone-phosphate-forming) (EC 4.1.2.13), encoded by RHA1_ro05536 or MetaCyc_GJJ1_8254_MONOMER or MetaCyc_GJJ1_4626_MONOMER or MetaCyc_GJJ1_5533_MONOMER.
- H(+) + NADH(2-) + 3-phosphonato-D-glyceroyl phosphate(4-) <=> D-glyceraldehyde 3-phosphate + NAD(+) + phosphate in the intracellular. D-glyceraldehyde-3-phosphate:NAD+ oxidoreductase (phosphorylating) (EC 1.2.1.12, 1.2.1.13, 1.2.1.59), encoded by RHA1_ro03427 or RHA1_ro07177 or MetaCyc_GJJ1_3424_MONOMER or MetaCyc_GJJ1_7173_MONOMER.
- glycerone phosphate <=> D-glyceraldehyde 3-phosphate in the intracellular. D-glyceraldehyde-3-phosphate aldose-ketose-isomerase (EC 5.3.1.1), encoded by RHA1_ro07179 or MetaCyc_GJJ1_7175_MONOMER.
- sedoheptulose 7-phosphate(2-) + D-glyceraldehyde 3-phosphate <=> D-xylulose 5-phosphate(2-) + D-ribose 5-phosphate in the intracellular. Sedoheptulose-7-phosphate:D-glyceraldehyde-3-phosphate glycolaldehyde transferase (EC 2.2.1.1), encoded by RHA1_ro00814 or RHA1_ro00815 or RHA1_ro03843 or RHA1_ro03844 or RHA1_ro07186 or MetaCyc_GJJ1_3840_MONOMER or MetaCyc_GJJ1_7182_MONOMER.
- D-ribulose 5-phosphate(2-) <=> D-ribose 5-phosphate in the intracellular. D-ribose-5-phosphate aldose-ketose-isomerase (EC 5.3.1.20, 5.3.1.6), encoded by RHA1_ro01378 or RHA1_ro02899 or MetaCyc_GJJ1_1377_MONOMER or MetaCyc_GJJ1_2897_MONOMER.
- D-xylulose 5-phosphate(2-) <=> D-ribulose 5-phosphate(2-) in the intracellular. D-Ribulose-5-phosphate 3-epimerase (EC 5.1.3.1), encoded by RHA1_ro07167 or MetaCyc_GJJ1_7163_MONOMER.
- D-xylulose 5-phosphate(2-) + D-erythrose 4-phosphate(2-) <=> D-glyceraldehyde 3-phosphate + beta-D-fructofuranose 6-phosphate(2-) in the intracellular. D-Fructose 6-phosphate:D-glyceraldehyde-3-phosphate glycolaldehyde transferase (EC 2.2.1.1), encoded by RHA1_ro00814 or RHA1_ro00815 or RHA1_ro03843 or RHA1_ro03844 or RHA1_ro07186 or MetaCyc_GJJ1_3840_MONOMER or MetaCyc_GJJ1_7182_MONOMER.
- H2O + acetyl phosphate(2-) + D-glyceraldehyde 3-phosphate <=> D-xylulose 5-phosphate(2-) + phosphate in the intracellular. D-Xylulose 5-phosphate D-glyceraldehyde-3-phosphate-lyase (adding phosphate; acetyl-phosphate-forming) (EC 4.1.2.22, 4.1.2.9), encoded by RHA1_ro01493 or MetaCyc_GJJ1_1492_MONOMER.
- H(+) + 3-phosphonato-D-glyceroyl phosphate(4-) + NADPH <=> NADP(+) + D-glyceraldehyde 3-phosphate + phosphate in the intracellular. D-glyceraldehyde-3-phosphate:NADP+ oxidoreductase (phosphorylating) (EC 1.2.1.13, 1.2.1.59), encoded by RHA1_ro03427 or RHA1_ro07177.
- H(+) + oxaloacetate + NADPH <=> NADP(+) + (S)-malate in the intracellular. (S)-malate:NADP+ oxidoreductase (EC 1.1.1.299, 1.1.1.82), encoded by RHA1_ro06244 or MetaCyc_GJJ1_8122_MONOMER.
- H(+) + NADH(2-) + oxaloacetate <=> NAD(+) + (S)-malate in the intracellular. (S)-malate:NAD+ oxidoreductase (EC 1.1.1.299, 1.1.1.37, 1.1.1.38), encoded by RHA1_ro06244 or MetaCyc_GJJ1_6241_MONOMER.
- NAD(+) + (S)-malate <=> NADH(2-) + CO(2) + pyruvate in the intracellular. (S)-malate:NAD+ oxidoreductase (decarboxylating) (EC 1.1.1.38, 1.1.1.39, 1.1.1.40, 4.1.1.3), encoded by RHA1_ro00492 or RHA1_ro02571 or RHA1_ro06000 or RHA1_ro08928 or RHA1_ro11316 or MetaCyc_GJJ1_8122_MONOMER or MetaCyc_GJJ1_9203_MONOMER or MetaCyc_GJJ1_8207_MONOMER or MetaCyc_GJJ1_492_MONOMER or MetaCyc_GJJ1_2569_MONOMER or MetaCyc_GJJ1_5997_MONOMER.
- H(+) + oxaloacetate + phosphate <=> CO(2) + H2O + phosphoenolpyruvate in the intracellular. phosphate:oxaloacetate carboxy-lyase (adding phosphate;phosphoenolpyruvate-forming) (EC 4.1.1.31), encoded by RHA1_ro07181 or RHA1_ro05180.
- CO(2) + ADP + phosphoenolpyruvate <=> ATP + oxaloacetate in the intracellular. ATP:oxaloacetate carboxy-lyase (transphosphorylating;phosphoenolpyruvate-forming) (EC 4.1.1.49), encoded by RHA1_ro05180 or RHA1_ro07181.
- oxaloacetate + L-glutamate <=> 2-oxoglutarate + L-aspartate(1-) in the intracellular. L-Aspartate:2-oxoglutarate aminotransferase (EC 2.6.1.1), encoded by RHA1_ro03290 or RHA1_ro05465 or MetaCyc_GJJ1_3287_MONOMER or MetaCyc_GJJ1_4778_MONOMER.
- pyruvate + L-glutamate <=> 2-oxoglutarate + L-alanine zwitterion in the intracellular. L-Alanine:2-oxoglutarate aminotransferase (EC 2.6.1.2), encoded by RHA1_ro05465 or RHA1_ro03547 or RHA1_ro04466 or RHA1_ro03290 or MetaCyc_GJJ1_5462_MONOMER.
- CO(2) + pyruvate + NADPH <=> NADP(+) + (S)-malate in the intracellular. (S)-Malate:NADP+ oxidoreductase(oxaloacetate-decarboxylating) (EC 1.1.1.38, 1.1.1.39, 1.1.1.40, 4.1.1.3), encoded by MetaCyc_GJJ1_8122_MONOMER.
- H2O + D-fructofuranose 1,6-bisphosphate(4-) <=> beta-D-fructofuranose 6-phosphate(2-) + phosphate in the intracellular. D-Fructose-1,6-bisphosphate 1-phosphohydrolase (EC 3.1.3.11), encoded by RHA1_ro05865 or RHA1_ro00056 or RHA1_ro06479 or MetaCyc_GJJ1_5862_MONOMER.
- H2O + D-erythrose 4-phosphate(2-) + acetyl phosphate(2-) <=> beta-D-fructofuranose 6-phosphate(2-) + phosphate in the intracellular. D-fructose-6-phosphate D-erythrose-4-phosphate-lyase (adding phosphate; acetyl-phosphate-forming) (EC 4.1.2.22, 4.1.2.9), encoded by MetaCyc_GJJ1_1492_MONOMER.
- D-erythrose 4-phosphate(2-) + glycerone phosphate <=> sedoheptulose 1,7-bisphosphate(4-) in the intracellular. Sedoheptulose 1,7-bisphosphate D-glyceraldehyde-3-phosphate-lyase (EC 4.1.2.-, 4.1.2.13), encoded by RHA1_ro05536.
- 3-phosphonato-D-glyceroyl phosphate(4-) + ADP <=> 3-phospho-D-glycerate + ATP in the intracellular. ATP:3-phospho-D-glycerate 1-phosphotransferase (EC 2.7.2.3), encoded by RHA1_ro07178 or MetaCyc_GJJ1_7174_MONOMER.